Tryptophan metabolism - Agrobacterium tumefaciens Ach5
KEGG pathway atf00380
Organism: Agrobacterium tumefaciens Ach5 (Prokaryotes > Bacteria > Alphaproteobacteria > Agrobacterium)
Genes are placed on KEGG's reference pathway by orthology. The organism may not use every step.
Class: Metabolism > Amino acid metabolism

## Reactions
* 3-Hydroxyanthranilate => Cinnavalininate. 2 3-Hydroxyanthranilate + 4 Oxygen <=> Cinnavalininate + 2 Superoxide + 2 Hydrogen peroxide + 2 H+ (R02670, EC 1.11.1.21, 1.11.1.6). Catalysed by catalase: catE (Ach5_44480); catalase-peroxidase: katA (Ach5_43560).
* Indole-3-acetaldehyde => Indole-3-acetate. Indole-3-acetaldehyde + NAD+ + H2O <=> Indole-3-acetate + NADH + H+ (R02678, EC 1.2.1.3). Catalysed by aldehyde dehydrogenase (NAD+): Ach5_32630, Ach5_49760, Ach5_50690, Ach5_47420, Ach5_48430.
* L-Tryptophan => (Indol-3-yl)acetamide. L-Tryptophan + Oxygen <=> (Indol-3-yl)acetamide + CO2 + H2O (R00679, EC 1.13.12.3). Catalysed by tryptophan 2-monooxygenase: tms1 (Ach5_51170).
* (Indol-3-yl)acetamide => Indole-3-acetate. (Indol-3-yl)acetamide + H2O <=> Indole-3-acetate + Ammonia (R03096, EC 3.5.1.-). Catalysed by indoleacetamide hydrolase: tms2 (Ach5_51160).
* 3-Indoleacetonitrile => Indole-3-acetate. 3-Indoleacetonitrile + 2 H2O <=> Indole-3-acetate + Ammonia (R03093, EC 3.5.5.1). Catalysed by nitrilase: Ach5_46330.
* 2-Oxoadipate => Glutaryl-CoA. 2-Oxoadipate + CoA + NAD+ <=> Glutaryl-CoA + CO2 + NADH + H+ (R01933, EC 1.2.1.-). Catalysed by dihydrolipoyl dehydrogenase: lpdA (Ach5_25170), lpdA (Ach5_13000); 2-oxoglutarate dehydrogenase E2 component (dihydrolipoamide succinyltransferase): sucB (Ach5_25200).
* Glutaryl-CoA => Crotonoyl-CoA. Glutaryl-CoA + Electron-transferring flavoprotein <=> Crotonoyl-CoA + Reduced electron-transferring flavoprotein + CO2 (R02488, EC 1.3.8.6). Catalysed by glutaryl-CoA dehydrogenase: gcdH (Ach5_41170).
* Crotonoyl-CoA => (S)-3-Hydroxybutanoyl-CoA. (S)-3-Hydroxybutanoyl-CoA <=> Crotonoyl-CoA + H2O (R03026, EC 4.2.1.17). Catalysed by enoyl-CoA hydratase: fadB (Ach5_02980); 3-hydroxyacyl-CoA dehydrogenase / enoyl-CoA hydratase / 3-hydroxybutyryl-CoA epimerase: fadB (Ach5_04300).
* (S)-3-Hydroxybutanoyl-CoA => Acetoacetyl-CoA. (S)-3-Hydroxybutanoyl-CoA + NAD+ <=> Acetoacetyl-CoA + NADH + H+ (R01975, EC 1.1.1.35). Catalysed by 3-hydroxyacyl-CoA dehydrogenase / enoyl-CoA hydratase / 3-hydroxybutyryl-CoA epimerase: fadB.
* Acetoacetyl-CoA => Acetyl-CoA. 2 Acetyl-CoA <=> CoA + Acetoacetyl-CoA (R00238, EC 2.3.1.9). Catalysed by acetyl-CoA C-acetyltransferase: atoB (Ach5_33340), phbA (Ach5_26520), Ach5_04290, Ach5_48330, acaB (Ach5_27820).
* 5-Hydroxyindoleacetaldehyde => 5-Hydroxyindoleacetate. 5-Hydroxyindoleacetaldehyde + NAD+ + H2O <=> 5-Hydroxyindoleacetate + H+ + NADH (R04903, EC 1.2.1.3). Catalysed by aldehyde dehydrogenase (NAD+): Ach5_32630, Ach5_49760, Ach5_50690, Ach5_47420, Ach5_48430.
